Carbon fixation pathways in prokaryotes in Methanothermococcus okinawensis (strain DSM 14208 / JCM 11175 / IH1)
Subsystem of Path2Models BMID000000141815, a genome-scale metabolic model of Methanothermococcus okinawensis (strain DSM 14208 / JCM 11175 / IH1). It holds 20 reactions and 46 genes.
The model assigns no subsystems; reactions are grouped by the KEGG pathway of their KEGG reaction, so a group may be only a fragment of its pathway. Arrows are two-way because the pipeline did not curate directions.

1. Succinate:CoA ligase (ADP-forming), EC 6.2.1.4, 6.2.1.5
   ADP + phosphate + succinyl-CoA(5-) <-> CoA + succinate(2-) + ATP  (intracellular)
   Genes: sucC [Metok_0129] or sucD [Metok_0361]

2. Succinate:(acceptor) oxidoreductase, EC 1.3.5.1, 1.3.99.1
   H(+) + succinate(2-) + FAD <-> H(+) + FADH2 + fumarate(2-)  (intracellular)
   Genes: tfrA [Metok_0260] or tfrB [Metok_1350]

3. (S)-malate hydro-lyase (fumarate-forming), EC 4.2.1.2
   H2O + fumarate(2-) <-> (S)-malate  (intracellular)
   Genes: METOK_RS02615 [Metok_0526] or METOK_RS04490 [Metok_0877] or MetaCyc_GHB9_533_MONOMER or MetaCyc_GHB9_911_MONOMER

4. (S)-malate:NAD+ oxidoreductase, EC 1.1.1.299, 1.1.1.37, 1.1.1.38
   H(+) + NADH(2-) + oxaloacetate <-> NAD(+) + (S)-malate  (intracellular)
   Genes: METOK_RS04540 [Metok_0887] or MetaCyc_GHB9_921_MONOMER

5. succinyl-CoA:malate CoA-transferase, EC 2.8.3.-
   succinyl-CoA(5-) + (S)-malate <-> (S)-malyl-CoA + succinate(2-)  (intracellular)
   Genes: sucC [Metok_0129] or sucD [Metok_0361]

6. Acetyl-CoA:acetyl-CoA C-acetyltransferase, EC 2.3.1.16, 2.3.1.9
   CoA + acetoacetyl-CoA(4-) <-> 2 acetyl-CoA(4-)  (intracellular)
   Genes: METOK_RS07520 [Metok_1479]

7. pyruvate:ferredoxin 2-oxidoreductase (CoA-acetylating), EC 1.2.7.-, 1.2.7.1
   H(+) + CO(2) + reduced ferredoxin + acetyl-CoA(4-) <-> CoA + oxidized ferredoxin + pyruvate  (intracellular)
   Genes: porB [Metok_0940] or porA [Metok_0941] or porD [Metok_0942] or METOK_RS04810 [Metok_0943] or METOK_RS05085 [Metok_0996] or MetaCyc_GHB9_976_MONOMER or MetaCyc_GHB9_974_MONOMER or MetaCyc_GHB9_975_MONOMER or MetaCyc_GHB9_977_MONOMER

8. 2-oxoglutarate:ferredoxin oxidoreductase (decarboxylating), EC 1.2.7.3
   2 H(+) + CO(2) + 2 reduced ferredoxin + succinyl-CoA(5-) <-> CoA + 2 oxidized ferredoxin + 2-oxoglutarate  (intracellular)
   Genes: METOK_RS00730 [Metok_0148] or METOK_RS00735 [Metok_0149] or METOK_RS03725 [Metok_0732] or METOK_RS04180 [Metok_0814] or METOK_RS05085 [Metok_0996]

9. carbon-monoxide,water:ferredoxin oxidoreductase, EC 1.2.7.4
   CO(2) + reduced ferredoxin <-> oxidized ferredoxin + H2O + carbon monoxide(1+)  (intracellular)
   Genes: METOK_RS04790 [Metok_0939] or acsB [Metok_0743] or METOK_RS03805 [Metok_0746] or cdhA [Metok_0747]

10. Tetrahydrofolate + Acetyl-CoA <=> 5-Methyltetrahydrofolate + CoA + CO, EC 2.3.1.169
   (6S)-5,6,7,8-tetrahydrofolate + acetyl-CoA(4-) <-> 5-methyltetrahydrofolate(2-) + CoA + carbon monoxide(1+)  (intracellular)
   Genes: cdhD [Metok_0141] or acsC [Metok_0142]

11. Pyruvate:carbon-dioxide ligase (ADP-forming), EC 6.4.1.1
   pyruvate + ATP + bicarbonate <-> H(+) + oxaloacetate + ADP + phosphate  (intracellular)
   Genes: oadA [Metok_0536] or MetaCyc_GHB9_545_MONOMER or MetaCyc_GHB9_546_MONOMER

12. ATP:pyruvate,water phosphotransferase, EC 2.7.9.2
   H2O + pyruvate + ATP <-> 2 H(+) + AMP + phosphoenolpyruvate + phosphate  (intracellular)
   Genes: ppsA [Metok_1096] or pyk [Metok_1143] or MetaCyc_GHB9_1137_MONOMER

13. Acetate:CoA ligase (AMP-forming), EC 6.2.1.1
   diphosphate(3-) + AMP + acetyl-CoA(4-) <-> CoA + acetate + ATP  (intracellular)
   Genes: acs [Metok_1401] or MetaCyc_GHB9_774_MONOMER or MetaCyc_GHB9_1443_MONOMER

14. ATP:acetate phosphotransferase, EC 2.7.2.1, 2.7.2.15
   acetyl phosphate(2-) + ADP <-> acetate + ATP  (intracellular)
   Genes: MetaCyc_GHB9_1065_MONOMER

15. acetyl-CoA:phosphate acetyltransferase, EC 2.3.1.8
   CoA + acetyl phosphate(2-) <-> acetyl-CoA(4-) + phosphate  (intracellular)

16. Formate:tetrahydrofolate ligase (ADP-forming), EC 3.5.4.9, 6.3.4.3
   ATP + formate + (6S)-5,6,7,8-tetrahydrofolate <-> 10-formyltetrahydrofolate(2-) + ADP + phosphate  (intracellular)
   Genes: purT [Metok_1025]

17. 5,10-Methenyltetrahydrofolate 5-hydrolase (decyclizing), EC 3.5.4.9, 6.3.4.3
   H2O + (6R)-5,10-methenyltetrahydrofolate <-> H(+) + 10-formyltetrahydrofolate(2-)  (intracellular)

18. formate:NADP+ oxidoreductase, EC 1.2.1.2, 1.2.1.43
   formate + NADP(+) <-> CO(2) + NADPH  (intracellular)
   Genes: METOK_RS08945 [Metok_0188] or METOK_RS00925 [Metok_0189] or fdhF [Metok_1223] or METOK_RS06250 [Metok_1224] or MetaCyc_GHB9_1264_MONOMER

19. citrate hydro-lyase (cis-aconitate-forming), EC 4.2.1.3, 4.2.1.4
   H2O + cis-aconitate(3-) <-> citrate  (intracellular)

20. 5,10-methylenetetrahydrofolate:NADP+ oxidoreductase, EC 1.5.1.5
   (6R)-5,10-methylenetetrahydrofolate + NADP(+) <-> (6R)-5,10-methenyltetrahydrofolate + NADPH  (intracellular)

Genes: porB, porA, porD, METOK_RS04810, METOK_RS05085, MetaCyc_GHB9_976_MONOMER, MetaCyc_GHB9_974_MONOMER, MetaCyc_GHB9_975_MONOMER, MetaCyc_GHB9_977_MONOMER, acs, MetaCyc_GHB9_774_MONOMER, MetaCyc_GHB9_1443_MONOMER, METOK_RS00730, METOK_RS00735, METOK_RS03725, METOK_RS04180, sucC, sucD, METOK_RS02615, METOK_RS04490, MetaCyc_GHB9_533_MONOMER, MetaCyc_GHB9_911_MONOMER, METOK_RS04540, MetaCyc_GHB9_921_MONOMER, oadA, MetaCyc_GHB9_545_MONOMER, MetaCyc_GHB9_546_MONOMER, METOK_RS07520, ppsA, pyk, MetaCyc_GHB9_1137_MONOMER, tfrA, tfrB, METOK_RS04790, acsB, METOK_RS03805, cdhA, purT, METOK_RS08945, METOK_RS00925, fdhF, METOK_RS06250, MetaCyc_GHB9_1264_MONOMER, cdhD, acsC, MetaCyc_GHB9_1065_MONOMER